# Cardiolipin Biosynthesis CL(i-14:0/i-15:0/i-18:0/19:0) (SMP0512258, PW538980)

Organism: Mus musculus
Category: Metabolite Pathway / Metabolic
Propagated by homology from PW450402

## Description
Cardiolipin (CL) is an important component of the inner mitochondrial membrane where it constitutes about 20% of the total lipid composition. It is essential for the optimal function of numerous enzymes that are involved in mitochondrial energy metabolism (Wikipedia). Cardiolipin biosynthesis occurs mainly in the mitochondria, but there also exists an alternative synthesis route for CDP-diacylglycerol that takes place in the endoplasmic reticulum. This second route may supplement this pathway. All membrane-localized enzymes are coloured dark green in the image. First, dihydroxyacetone phosphate (or glycerone phosphate) from glycolysis is used by the cytosolic enzyme glycerol-3-phosphate dehydrogenase [NAD(+)] to synthesize sn-glycerol 3-phosphate. Second, the mitochondrial outer membrane enzyme glycerol-3-phosphate acyltransferase esterifies an acyl-group to the sn-1 position of sn-glycerol 3-phosphate to form 1-acyl-sn-glycerol 3-phosphate (lysophosphatidic acid or LPA). Third, the enzyme 1-acyl-sn-glycerol-3-phosphate acyltransferase converts LPA into phosphatidic acid (PA or 1,2-diacyl-sn-glycerol 3-phosphate) by esterifying an acyl-group to the sn-2 position of the glycerol backbone. PA is then transferred to the inner mitochondrial membrane to continue cardiolipin synthesis. Fourth, magnesium-dependent phosphatidate cytidylyltransferase catalyzes the conversion of PA into CDP-diacylglycerol. Fifth, CDP-diacylglycerol--glycerol-3-phosphate 3-phosphatidyltransferase synthesizes phosphatidylglycerophosphate (PGP). Sixth, phosphatidylglycerophosphatase and protein-tyrosine phosphatase dephosphorylates PGP to form phosphatidylglycerol (PG). Last, cardiolipin synthase catalyzes the synthesis of cardiolipin by transferring a phosphatidyl group from a second CDP-diacylglycerol to PG. It requires a divalent metal cation cofactor.

## Proteins
Glycerol-3-phosphate dehydrogenase [NAD(+)], cytoplasmic (Gpd1, P13707); Glycerol-3-phosphate dehydrogenase [NAD(+)], cytoplasmic (Gpd1, Q5DTS5); 1-Acyl-sn-glycerol-3-phosphate acyltransferase epsilon (Agpat5, Q9D1E8); 1-acyl-sn-glycerol-3-phosphate acyltransferase epsilon (Agpat5, Q8CGN6); Phosphatidate cytidylyltransferase 2 (Cds2, Q99L43); Phosphatidate cytidylyltransferase 2 (Cds2, Q6NSU1); CDP-diacylglycerol--glycerol-3-phosphate 3-phosphatidyltransferase, mitochondrial (Pgs1, Q8BHF7); CDP-diacylglycerol--glycerol-3-phosphate 3-phosphatidyltransferase, mitochondrial (Pgs1, Q8R4R7); Phosphatidylglycerophosphatase and protein-tyrosine phosphatase 1 (Ptpmt1, Q66GT5); Phosphatidylglycerophosphatase and protein-tyrosine phosphatase 1 (Ptpmt1, Q9D622); Glycerol-3-phosphate acyltransferase; Cardiolipin synthase

## Genes in the diagram
Gpam, Crls1

## Metabolites
CDP-DG(i-14:0/i-15:0); Coenzyme A; Cytidine monophosphate; Cytidine triphosphate; Dihydroxyacetone phosphate; Glycerol 3-phosphate; Hydrogen Ion; Isopentadecanoyl-CoA; Isotetradecanoyl-CoA; LysoPA(i-14:0/0:0); NAD; NADH; PA(i-14:0/i-15:0); PG(16:0/16:0); PGP(i-14:0/i-15:0); Phosphate; Pyrophosphate; Water

## Reactions among these elements
1. Dihydroxyacetone phosphate + NADH => Glycerol 3-phosphate + NAD; catalysed by Glycerol-3-phosphate dehydrogenase [NAD(+)], cytoplasmic (Gpd1)
2. Isotetradecanoyl-CoA + Glycerol 3-phosphate => Coenzyme A + LysoPA(i-14:0/0:0); catalysed by Glycerol-3-phosphate acyltransferase
3. LysoPA(i-14:0/0:0) + Isopentadecanoyl-CoA => PA(i-14:0/i-15:0) + Coenzyme A; catalysed by 1-Acyl-sn-glycerol-3-phosphate acyltransferase epsilon
4. Cytidine triphosphate + PA(i-14:0/i-15:0) => Pyrophosphate + CDP-DG(i-14:0/i-15:0); catalysed by Phosphatidate cytidylyltransferase 2
5. CDP-DG(i-14:0/i-15:0) + Glycerol 3-phosphate => PGP(i-14:0/i-15:0) + Cytidine monophosphate; catalysed by CDP-diacylglycerol--glycerol-3-phosphate 3-phosphatidyltransferase, mitochondrial

## References
PMID 3027100, PMID 3755721, PMID 3015943, PMID 1721057, PMID 16682971, PMID 16141072